One subsystem of 46228.9 (emmamglass/ProbioticsAndWomensHealth), a genome-scale metabolic model of [Ruminococcus] lactaris: 34 reactions and 38 genes.
The model file names no subsystems; reactions are grouped by the subsystem or pathway that their identifiers have in BiGG, VMH, KEGG or MetaCyc, so a group may be only a fragment of its pathway.
The model names genes by KEGG entries, such as bpsa:BBU_1201. These are probably homologs, not this organism's own genes.

reaction | equation | compartment | EC | gene rule | PMID
CobT | Dimethylbenzimidazole + Nicotinate ribonucleotide <=> Niacin + alpha-Ribazole 5'-phosphate + H+ | cytosol | 2.4.2.21 | bpsa:BBU_1201 or rim:ROI_24690 or rto:RTO_04040 | -
alpha-ribazole 5-phosphate phosphatase | H2O + alpha-Ribazole 5'-phosphate => alpha-Ribazole + Phosphate | cytosol | 3.1.3.73 | thep:DYI95_010310 or rto:RTO_04060 | -
Cobs | alpha-Ribazole + Adenosylcobinamide-GDP <=> Calomide + H+ + GMP | cytosol | 2.7.8.26 | rto:RTO_04050 | -
Atp:Cob(I)Alamin Co-Beta-Adenosyltransferase | Cbl + ATP <=> Calomide + Triphosphate | cytosol | 2.5.1.17 | rto:RTO_03930 | -
ATP:cobinamide Cobeta-adenosyltransferase | Cobinamide + ATP <=> Triphosphate + Adenosyl cobinamide | cytosol | 2.5.1.17 | rto:RTO_03930 | -
ATP:cob(I)yrinic acid-a,c-diamide Cobeta-adenosyltransferase | Cob(I)yrinate diamide + ATP <=> Adenosyl cobyrinate diamide + Triphosphate | cytosol | 2.5.1.17 | rto:RTO_03930 | -
adenosylcobyric acid synthase (glutamine-hydrolysing) | Adenosyl cobyrinate diamide + 4 H2O + 4 ATP + 4 L-Glutamine <=> Adenosylcobyric acid + 4 ADP + 4 Phosphate + 4 L-Glutamate + 4 H+ | cytosol | 6.3.5.10 | rto:RTO_04100 | -
Cobyrinate:L-Glutamine Amido-Ligase (Adp-Forming) | Cobyrinate + 2 H2O + 2 ATP + 2 L-Glutamine <=> Cob(II)yrinate diamide + 2 ADP + 2 Phosphate + 2 L-Glutamate + 2 H+ | cytosol | 6.3.5.11 | rto:RTO_03990 | -
rxn06887 | Hydrogenobyrinate + 2 H2O + 2 ATP + 2 L-Glutamine <=> Hydrogenobyrinate diamide + 2 ADP + 2 Phosphate + 2 L-Glutamate + 2 H+ | cytosol | 6.3.5.9 | rto:RTO_03990 | -
Hydrogenobyrinic-Acid-A,C-Diamide:Cobalt Cobalt-Ligase (Adp-Forming) | Co2+ + H2O + ATP + Hydrogenobyrinate diamide <=> ADP + Phosphate + 5 H+ + Cob(II)yrinate diamide | cytosol | 6.6.1.2 | ruk:A4V00_03225 or aja:AJAP_07400 | -
Adenosylcobinamide-Phosphate Synthase | (R)-1-Aminopropan-2-yl phosphate + ATP + Adenosylcobyric acid <=> Adenosyl cobinamide phosphate + ADP + Phosphate + H+ | cytosol | 6.3.1.10 | rto:RTO_04070 | -
rxn04413 | GTP + Adenosyl cobinamide <=> GDP + H+ + Adenosyl cobinamide phosphate | cytosol | 2.7.1.156 | rto:RTO_04640 | -
Adenosyl cobinamide phosphate guanyltransferase | GTP + Adenosyl cobinamide phosphate <=> Adenosylcobinamide-GDP + PPi | cytosol | 2.7.7.62 | rto:RTO_04640 | -
Adenosyl cobinamide kinase | Adenosyl cobinamide + ATP <=> Adenosyl cobinamide phosphate + ADP + H+ | cytosol | 2.7.1.156 | rto:RTO_04640 | -
adenosylcobyric acid:(R)-1-aminopropan-2-ol ligase (ADP-forming) | 1-Aminopropan-2-ol + ATP + Adenosylcobyric acid <=> Adenosyl cobinamide + ADP + Phosphate + H+ | cytosol | 6.3.1.10 | rto:RTO_04070 | -
precorrin-8X methylmutase | Cobalt-precorrin 8 <=> H+ + Cobyrinate | cytosol | 5.4.1.2, 5.4.99.60 | rto:RTO_04650 or riv:Riv7116_3406 | -
precorrin-6Y:NADP+ oxidoreductase | Precorrin 6B + NADP <=> Precorrin 6A + NADPH + H+ | cytosol | 1.3.1.54 | rgn:RGna_05630 | -
L-threonine-O-3-phosphate carboxy-lyase | L-Threonine phosphate + H+ => CO2 + (R)-1-Aminopropan-2-yl phosphate | cytosol | 4.1.1.81 | rto:RTO_04090 or rto:RTO_06930 | -
Atp-Dependent Ferredoxin:Protochlorophyllide-A 7,8-Oxidoreductase | Protochlorophyllide + H2O + ATP + H+ <=> Chlorophyllide + ADP + Phosphate | cytosol | 1.18.-.-, 1.3.7.7 | bbet:F8237_24790 | -
S-Adenosyl-L-methionine:precorrin-4 C20-methyltransferase | Precorrin 2 + S-Adenosyl-L-methionine <=> Precorrin 3A + S-Adenosyl-homocysteine + H+ | cytosol | 2.1.1.130 | rgn:RGna_05590 | -
S-Adenosyl-L-Methionine:Cobalt-Precorrin-5B (C1)-Methyltransferase | S-Adenosyl-L-methionine + Cobalt-precorrin 5B <=> S-Adenosyl-homocysteine + H+ + Cobalt-precorrin 6 | cytosol | 2.1.1.195 | pth:PTH_0951 or rto:RTO_03940 or fpa:FPR_29210 or fpr:FP2_02770 | -
S-adenosyl-L-methionine:cobalt-factor-II C20-methyltransferase | Cobalt-precorrin 2 + S-Adenosyl-L-methionine <=> Cobalt-factor III + S-Adenosyl-homocysteine + H+ | cytosol | 2.1.1.151 | rgn:RGna_05590 | -
S-Adenosyl-L-methionine:precorrin-3B C17-methyltransferase | Precorrin 3B + S-Adenosyl-L-methionine <=> Precorrin 4 + S-Adenosyl-homocysteine + 2 H+ | cytosol | 2.1.1.131 | fgo:C4N16_00305 or rto:RTO_03970 | -
precorrin-3B C17-methyltransferase | Cobalt-precorrin 3 + S-Adenosyl-L-methionine <=> Cobalt-precorrin 4 + S-Adenosyl-homocysteine + H+ | cytosol | 2.1.1.131 | fgo:C4N16_00305 or rto:RTO_03970 | -
S-adenosyl-L-methionine:precorrin-4 C11 methyltransferase | S-Adenosyl-L-methionine + Precorrin 4 <=> Precorrin 5 + S-Adenosyl-homocysteine + H+ | cytosol | 2.1.1.133 | rto:RTO_03960 | -
Precorrin-4 C11-Methyltransferase | S-Adenosyl-L-methionine + Cobalt-precorrin 4 <=> S-Adenosyl-homocysteine + Cobalt-precorrin 5 | cytosol | 2.1.1.133 | rto:RTO_03960 | -
S-Adenosyl-L-Methionine:1-Precorrin-6Y C5,15-Methyltransferase (C-12-Decarboxylating) | Precorrin 6B + 2 S-Adenosyl-L-methionine <=> Precorrin 8 + CO2 + 2 S-Adenosyl-homocysteine + 2 H+ | cytosol | 2.1.1.132 | rto:RTO_03980 | -
Precorrin 8X 11,12-methylmutase | Precorrin 8 + 3 H+ <=> Hydrogenobyrinate | cytosol | 5.4.1.2, 5.4.99.61 | rto:RTO_04650 or riv:Riv7116_3406 | -
Cobalt-Precorrin5A Hydrolase | Cobalt-precorrin 5 + H2O <=> Acetaldehyde + Cobalt-precorrin 5B + H+ | cytosol | 3.7.1.12 | rgn:RGna_05635 | -
precorrin-6A reductase | Cobalt-precorrin 6 + NADPH + 2 H+ <=> Cobalt-precorrin 6B + NADP | cytosol | 1.3.1.54 | rgn:RGna_05630 | -
Anaerobic Cobalt Chelatase | Sirohydrochlorin + Co2+ <=> 2 H+ + Cobalt-precorrin 2 | cytosol | 4.99.1.3 | kal:KALB_1452 or rho:RHOM_08995 or rto:RTO_29530 | -
Magnesium-protoporphyrin IX chelatase | Mg + Protoporphyrin + H2O + ATP <=> Mg-protoporphyrin IX + ADP + Phosphate + 3 H+ | cytosol | 6.6.1.1 | mka:MK0192 or rbh:B4966_14470 | -
(S)-4-Amino-5-oxopentanoate 4,5-aminomutase | L-Glutamate1-semialdehyde <=> 5-Aminolevulinate | cytosol | 5.4.3.8 | ncn:BZZ01_15460 | -
Coproporphyrinogen-Iii:S-Adenosyl-L-Methionine Oxidoreductase(Decarboxylating) | CoproporphyrinogenIII + 2 S-Adenosyl-L-methionine <=> ProtoporphyrinogenIX + 2 5'-Deoxyadenosine + 2 CO2 + 2 L-Methionine | cytosol | 1.3.98.3, 1.3.99.22 | hhl:Halha_1844 or csr:Cspa_c34350 or rto:RTO_26510 | -

Subsystem: Porphyrin and chlorophyll metabolism